One subsystem of Clostridium_sp_M62 (aitorres2/Analysis-of-Metabolic-Interactions-in-a-Synthetic-Consortium-Including-Butyrogenic-Gut-Microbes), a genome-scale metabolic model of an organism or community that the file does not name: 8 reactions and 3 genes.

- D-Glucose + ATP -> H+ + ADP + D-glucose-6-phosphate in the cytosol. ATP:D-glucose 6-phosphotransferase (EC 2.7.1.1, 2.7.1.2), encoded by contig_16_198490_197558.
- Glucose-1-phosphate <-> D-glucose-6-phosphate in the cytosol. alpha-D-Glucose 1-phosphate 1,6-phosphomutase (EC 5.4.2.2, 2.7.5.1), encoded by contig_10_22445_20916.
- Ribose 1-phosphate <-> ribose-5-phosphate in the cytosol. D-Ribose 1,5-phosphomutase (EC 5.4.2.7, 2.7.5.6), encoded by contig_10_22445_20916 or contig_29_39528_38344.
- beta-D-Glucose + ATP -> H+ + ADP + beta-D-Glucose 6-phosphate in the cytosol. ATP:beta-D-glucose 6-phosphotransferase (EC 2.7.1.1, 2.7.1.2), encoded by contig_16_198490_197558.
- Glucose-1-phosphate <-> beta-D-Glucose 6-phosphate in the cytosol. alpha-D-glucose 1,6-phosphomutase (EC 5.4.2.2, 2.7.5.1), encoded by contig_10_22445_20916.
- alpha-D-Hexose 1-phosphate <-> alpha-D-Hexose 6-phosphate in the cytosol. alpha-D-Hexose 1-phosphate 1,6-phosphomutase (EC 5.4.2.2, 2.7.5.1), encoded by contig_10_22445_20916.
- Ribose 1-phosphate <-> alpha-D-Ribose 5-phosphate in the cytosol. D-Ribose 1,5-phosphomutase (EC 5.4.2.7, 2.7.5.6), encoded by contig_10_22445_20916 or contig_29_39528_38344.
- ATP + ALPHA-D-GLUCOSE -> H+ + ADP + 6-O-phosphonato-alpha-D-glucopyranose in the cytosol. ATP:alpha-D-glucose 6-phosphotransferase (EC 2.7.1.1, 2.7.1.2), encoded by contig_16_198490_197558.

Genes: contig_16_198490_197558, contig_10_22445_20916, contig_29_39528_38344

Subsystem: GDP-glucose biosynthesis